Marvinbryantia_formatexigens_I_52_DSM_14469 (opencobra/cobratoolbox): Vitamin B12 metabolism
Organism: Marvinbryantia formatexigens
31 reactions and 19 genes.

- H+ + ATP + Cobinamide ⇌ Adenosyl cobinamide + triphosphate(5-) in the cytosol. Cobinamide adenyltransferase (EC 2.5.1.17), encoded by 478749.5.peg.64.
- ATP + Adenosyl cobinamide → H+ + Adenosyl cobinamide phosphate + ADP in the cytosol. Adenosyl cobinamide kinase (EC 2.7.1.156), encoded by 478749.5.peg.1862.
- H+ + Adenosyl cobinamide phosphate + GTP → Diphosphate + Adenosine-GDP-cobinamide in the cytosol. Adenosyl cobinamide phosphate guanyltransferase (EC 2.7.7.62), encoded by 478749.5.peg.1862.
- Adenosine-GDP-cobinamide + N1-(alpha-D-ribosyl)-5,6-dimethylbenzimidazole → H+ + Adenosylcobalamin + GMP in the cytosol. Adenosylcobalamin 5-phosphate synthase (EC 2.7.8.26), encoded by 478749.5.peg.1863.
- H+ + ATP + Cob(I)alamin ⇌ triphosphate(5-) + Adenosylcobalamin in the cytosol. cob(I)alamin adenosyltransferase (EC 2.5.1.17), encoded by 478749.5.peg.64.
- GTP + Adenosyl cobinamide → H+ + Adenosyl cobinamide phosphate + GDP in the cytosol. Adenosyl cobinamide kinase (GTP), encoded by 478749.5.peg.1862.
- H+ + NAD+ + 2 Cob(I)alamin ⇌ NADH + 2 Cob(II)alamin in the cytosol. NADH cobIIalamin oxidoreductase, encoded by 478749.5.peg.1923.
- S-Adenosyl-L-methionine + Precorrin 3B → 3 H+ + S-Adenosyl-L-homocysteine + Precorrin 4 in the cytosol. precorrin-3B C17-methyltransferase (EC 2.1.1.131), encoded by 478749.5.peg.333.
- S-Adenosyl-L-methionine + Precorrin 4 → H+ + S-Adenosyl-L-homocysteine + Precorrin 5 in the cytosol. precorrin-4 C11-methyltransferase (EC 2.1.1.133), encoded by 478749.5.peg.331.
- H+ + Precorrin 8 → Hydrogenobyrinate in the cytosol. precorrin-8X methylmutase (EC 5.4.99.61), encoded by 478749.5.peg.341.
- H2O + 2 ATP + 2 L-glutamine + Hydrogenobyrinate → H+ + 2 L-glutamate(1-) + Diphosphate + 2 ADP + Hydrogenobyrinate a,c diamide in the cytosol. Hydrogenobyrinate  <=> Hydrogenobyrinate a,c diamide, encoded by 478749.5.peg.335.
- H2O + N1-(5-Phospho-alpha-D-ribosyl)-5,6-dimethylbenzimidazole → phosphate + N1-(alpha-D-ribosyl)-5,6-dimethylbenzimidazole in the cytosol. alpha-ribazole 5-phosphate phosphatase (EC 3.1.3.73), encoded by 478749.5.peg.1865.
- H+ + L-Threonine O-3-phosphate → CO2 + D-1-Aminopropan-2-ol O-phosphate in the cytosol. threonine-phosphate decarboxylase, encoded by 478749.5.peg.337.
- ATP + adenosyl-cobyric acid + D-1-Aminopropan-2-ol O-phosphate → H+ + phosphate + Adenosyl cobinamide phosphate + ADP in the cytosol. adenosylcobinamide-phosphate synthase (EC 6.3.1.10), encoded by 478749.5.peg.336.
- 2 S-Adenosyl-L-methionine + Uroporphyrinogen III → H+ + 2 S-Adenosyl-L-homocysteine + dihydrosirohydrochlorin in the cytosol. uroporphyrinogen methyltransferase (EC 2.1.1.107), encoded by 478749.5.peg.346.
- S-Adenosyl-L-methionine + dihydrosirohydrochlorin → H+ + S-Adenosyl-L-homocysteine + Precorrin 3 A in the cytosol. precorrin-2 C20-methyltransferase (EC 2.1.1.130), encoded by 478749.5.peg.330.
- Co2+ + dihydrosirohydrochlorin → 3 H+ + cobalt-precorrin 2 in the cytosol. sirohydrochlorin cobaltochelatase (EC 4.99.1.3), encoded by 478749.5.peg.104 or 478749.5.peg.343.
- S-Adenosyl-L-methionine + cobalt-precorrin 2 → H+ + S-Adenosyl-L-homocysteine + cobalt-precorrin 3 in the cytosol. precorrin-2 C20-methyltransferase (EC 2.1.1.151), encoded by 478749.5.peg.330.
- S-Adenosyl-L-methionine + cobalt-precorrin 3 → S-Adenosyl-L-homocysteine + cobalt-precorrin 4 in the cytosol. precorrin-3B C17-methyltransferase (EC 2.1.1.131), encoded by 478749.5.peg.333.
- S-Adenosyl-L-methionine + cobalt-precorrin 4 → H+ + S-Adenosyl-L-homocysteine + cobalt-precorrin 5 in the cytosol. precorrin-4 C11-methyltransferase (EC 2.1.1.133), encoded by 478749.5.peg.331.
- H2O + S-Adenosyl-L-methionine + cobalt-precorrin 5 → H+ + acetaldehyde + S-Adenosyl-L-homocysteine + cobalt-precorrin 6 in the cytosol. precorrin-5 C1-methyltransferase (EC 2.1.1.-), encoded by 478749.5.peg.329.
- H+ + NADPH + cobalt-precorrin 6 → NADP+ + cobalt-dihydro-precorrin 6 in the cytosol. precorrin-6A reductase (EC 1.3.1.54), encoded by 478749.5.peg.329.
- 2 S-Adenosyl-L-methionine + cobalt-dihydro-precorrin 6 → H+ + CO2 + 2 S-Adenosyl-L-homocysteine + cobalt-precorrin 8 in the cytosol. precorrin-6Y C5,15-methyltransferase (decarboxylating) (EC 2.1.1.132), encoded by 478749.5.peg.334.
- cobalt-precorrin 8 ⇌ Cobyrinate in the cytosol. precorrin-8X methylmutase (EC 5.4.99.60), encoded by 478749.5.peg.341.
- H2O + 2 ATP + 2 L-glutamine + Cobyrinate → H+ + 2 L-glutamate(1-) + Diphosphate + 2 ADP + Cob(II)yrinate a,c diamide in the cytosol. Cob(II)yrinate a,c-diamide synthase (glutamine-hydrolysing), encoded by 478749.5.peg.335.
- NADH + 2 Cob(II)yrinate a,c diamide → H+ + NAD+ + 2 Cob(I)yrinate a,c diamide in the cytosol. cob(II)yrinic acid a,c-diamide reductase, encoded by 478749.5.peg.335.
- H+ + ATP + Cob(I)yrinate a,c diamide → Adenosyl cobyrinate diamide + triphosphate(5-) in the cytosol. cob(I)yrinic acid a,c-diamide adenosyltransferase (EC 2.5.1.17), encoded by 478749.5.peg.64.
- 4 H2O + 4 ATP + 4 L-glutamine + Adenosyl cobyrinate diamide → 4 H+ + 4 L-glutamate(1-) + 4 phosphate + 4 ADP + adenosyl-cobyric acid in the cytosol. adenosylcobyric acid synthase (glutamine-hydrolysing) (EC 6.3.5.10), encoded by 478749.5.peg.340.
- ATP + adenosyl-cobyric acid + 1-Aminopropan-2-ol → H+ + phosphate + ADP + Adenosyl cobinamide in the cytosol. adenosylcobinamide-phosphate synthase (EC 6.3.1.10), encoded by 478749.5.peg.336.
- NAD+ + dihydrosirohydrochlorin → H+ + NADH + sirohydrochlorin in the cytosol. sirohydrochlorin dehydrogenase (NAD) (EC 1.3.1.76), encoded by 478749.5.peg.346 or 478749.5.peg.3947.
- Co2+ + sirohydrochlorin → H+ + cobalt-precorrin 2 in the cytosol. sirohydrochlorin cobaltochelatase, irreversible, encoded by 478749.5.peg.104 or 478749.5.peg.343.